One subsystem of sf301 (PaulineGHG/aucomana), a genome-scale metabolic model of an organism or community that the file does not name: 4 reactions and 5 genes.

1. cytidine/deoxycytidine deaminase
   H+ + 2'-deoxycytidine + H2O -> 2'-deoxyuridine + ammonium  (cytosol)
   Genes: (SF2228) or (SF2606)

2. thymidine kinase
   2'-deoxyuridine + ATP -> H+ + dUMP + ADP  (cytosol)
   Genes: SF1238

3. thymidylate synthetase
   a 5,10-methylenetetrahydrofolate + dUMP -> dTMP + a 7,8-dihydrofolate  (cytosol)
   Genes: (SF2837) or (SF3924)

4. thymidine kinase
   thymidine + ATP -> H+ + dTMP + ADP  (cytosol)
   Genes: SF1238

Subsystem: pyrimidine deoxyribonucleosides salvage